One subsystem of mergedModel (LewisLabUCSD/celegans_reconciliation), a genome-scale metabolic model of Caenorhabditis elegans: 5 reactions and 1 gene.

1. Hydroxyacylglutathione hydrolase
   S-lactoyl-glutathione + H2O => H+ + D-lactate + Reduced glutathione  (mitochondrion)
   Genes: Y17G7B.3 [WBGene00012459]
   Note: Synonyms: Glyoxalase II
proteins: Y17G7B.3
citations:

2. Hydroxyacylglutathione hydrolase
   S-lactoyl-glutathione + H2O => H+ + D-lactate + Reduced glutathione  (nucleus)
   Genes: Y17G7B.3 [WBGene00012459]
   Note: Synonyms: Glyoxalase II
proteins: Y17G7B.3
citations:

3. lactoylglutathione lyase
   Methylglyoxal + Reduced glutathione => S-lactoyl-glutathione  (cytosol)
   Note: Synonyms: methylglyoxalase, aldoketomutase, ketone-aldehyde mutase, glyoxylase I, (,R,)-,S,-lactoylglutathione methylglyoxal-lyase                          (isomerizing)
citations:

4. Hydroxyacylglutathione hydrolase
   S-lactoyl-glutathione + H2O => H+ + D-lactate + Reduced glutathione  (cytosol)
   Genes: Y17G7B.3 [WBGene00012459]
   Note: Synonyms: Glyoxalase II
proteins: Y17G7B.3
citations:

5. DLACTDEHYDROGFAD RXN c
   D-lactate + electron-transfer-related quinone => Pyruvate + electron-transfer-related quinol  (cytosol)
   Note: Synonyms: none
citations:

Subsystem: methylglyoxal degradation I